KBase model GCF_001038625.1: Streptomycin biosynthesis
Organism: Clostridium carboxidivorans P7
5 reactions and 6 genes.
The model file names no subsystems; reactions are grouped by the subsystem or pathway that their identifiers have in BiGG, VMH, KEGG or MetaCyc, so a group may be only a fragment of its pathway.

1. myo-Inositol:NAD+ 2-oxidoreductase, EC 1.1.1.18
   NAD + L-Inositol <-> NADH + H+ + 2-Inosose  (cytosol)
   Genes: Ccar_RS17265

2. dTTP:alpha-D-glucose-1-phosphate thymidylyltransferase, EC 2.7.7.24
   Glucose-1-phosphate + TTP <-> PPi + dTDPglucose  (cytosol)
   Genes: Ccar_RS14170

3. dTDPglucose 4,6-hydro-lyase, EC 4.2.1.46
   dTDPglucose -> H2O + dTDP-4-oxo-6-deoxy-D-glucose  (cytosol)
   Genes: Ccar_RS14175

4. dTDP-4-dehydro-6-deoxy-D-glucose 3,5-epimerase, EC 5.1.3.13
   dTDP-4-oxo-6-deoxy-D-glucose <-> dTDP-4-oxo-L-rhamnose  (cytosol)
   Genes: Ccar_RS14160

5. dTDP-6-deoxy-L-mannose:NADP+ 4-oxidoreductase, EC 1.1.1.133
   NADP + dTDP-rhamnose <-> NADPH + H+ + dTDP-4-oxo-L-rhamnose  (cytosol)
   Genes: Ccar_RS14165 and Ccar_RS25075